Lactobacillus jensenii 208-1 (Tjmoutinho/Lactobacillus): Reactions with no subsystem (part 2 of 2)
Organism: Lactobacillus jensenii
240 reactions and 320 genes.

- CTP + 1,2-didodecanoyl-sn-glycerol 3-phosphate <-> PPi + H+ + CDP-1,2-didodecanoylglycerol in the cytosol. CDP-diacylglycerol synthetase (n-C12:0) (EC 2.7.7.41), encoded by 596326_._3_._peg_._1220 or 596326_._3_._peg_._2896.
- alpha-D-Hexose 1-phosphate <-> alpha-D-Hexose 6-phosphate in the cytosol. alpha-D-Hexose 1-phosphate 1,6-phosphomutase (EC 5.4.2.2), encoded by 596326_._3_._peg_._1413 or 596326_._3_._peg_._2490.
- H2O + Ala-Leu -> L-Alanine + L-Leucine in the cytosol. aminopeptidase (EC 3.4.13.18), encoded by (596326_._3_._peg_._1134 or 596326_._3_._peg_._140) or (596326_._3_._peg_._1560 or 596326_._3_._peg_._2165).
- 24 CDPglycerol + Diglucosyl-1,2 diisotetradecanoylglycerol <-> 24 CMP + 24 H+ + Isotetradecanoyllipoteichoic acid (n=24), linked, unsubstituted in the cytosol. isotetradecanoyl-lipoteichoic acid synthesis (n=24), linked, unsubstituted (EC 2.7.8.12), encoded by 596326_._3_._peg_._551 or 596326_._3_._peg_._712.
- 24 ATP + 24 D-Alanine + Isotetradecanoyllipoteichoic acid (n=24), linked, unsubstituted -> 24 PPi + 24 AMP + 48 H+ + Isotetradecanoyllipoteichoic acid (n=24), linked, D-alanine substituted in the cytosol. isotetradecanoyl-lipoteichoic acid synthesis (n=24), unlinked, D-alanine substituted, encoded by 596326_._3_._peg_._1389 or 596326_._3_._peg_._1621.
- 24 UDP-glucose + Isotetradecanoyllipoteichoic acid (n=24), linked, unsubstituted <-> 24 UDP + Isotetradecanoyllipoteichoic acid (n=24), linked, glucose substituted in the cytosol. isotetradecanoyl-lipoteichoic acid synthesis (n=24), linked, glucose substituted (EC 2.4.1.52), encoded by 596326_._3_._peg_._548 or 596326_._3_._peg_._709.
- NAD + Secondary alcohol <-> NADH + H+ + Ketone in the cytosol. Secondary_alcohol:NAD+ oxidoreductase (EC 1.1.1.1), encoded by 596326_._3_._peg_._1729 or 596326_._3_._peg_._2670 or 596326_._3_._peg_._2671 or 596326_._3_._peg_._2672 or 596326_._3_._peg_._2702 or 596326_._3_._peg_._2928 or 596326_._3_._peg_._306.
- -> Protein biosynthesis in the cytosol. Protein biosynthesis, encoded by (596326_._3_._peg_._1033 or 596326_._3_._peg_._1363) and (596326_._3_._peg_._1103 or 596326_._3_._peg_._206) and (596326_._3_._peg_._1107 or 596326_._3_._peg_._210) and (596326_._3_._peg_._1117 or 596326_._3_._peg_._391) and (596326_._3_._peg_._1120 or 596326_._3_._peg_._2950) and (596326_._3_._peg_._1148 or 596326_._3_._peg_._2949) and (596326_._3_._peg_._1151 or 596326_._3_._peg_._2946) and (596326_._3_._peg_._1185 or 596326_._3_._peg_._372) and (596326_._3_._peg_._1187 or 596326_._3_._peg_._374) and (596326_._3_._peg_._1188 or 596326_._3_._peg_._375) and (596326_._3_._peg_._1189 or 596326_._3_._peg_._1816 or 596326_._3_._peg_._574) and (596326_._3_._peg_._1190 or 596326_._3_._peg_._573) and (596326_._3_._peg_._1191 or 596326_._3_._peg_._572) and (596326_._3_._peg_._1192 or 596326_._3_._peg_._571) and (596326_._3_._peg_._1203 or 596326_._3_._peg_._1911 or 596326_._3_._peg_._2726 or 596326_._3_._peg_._3033) and (596326_._3_._peg_._1215 or 596326_._3_._peg_._2901) and (596326_._3_._peg_._1297 or 596326_._3_._peg_._2835) and (596326_._3_._peg_._1298 or 596326_._3_._peg_._2834) and (596326_._3_._peg_._1304 or 596326_._3_._peg_._2823) and (596326_._3_._peg_._1311 or 596326_._3_._peg_._2816) and (596326_._3_._peg_._1312 or 596326_._3_._peg_._2815) and (596326_._3_._peg_._1337 or 596326_._3_._peg_._2791) and (596326_._3_._peg_._1558 or 596326_._3_._peg_._2167) and (596326_._3_._peg_._1559 or 596326_._3_._peg_._2166) and (596326_._3_._peg_._1574 or 596326_._3_._peg_._2151) and (596326_._3_._peg_._1581 or 596326_._3_._peg_._2144) and (596326_._3_._peg_._1603 or 596326_._3_._peg_._2123) and (596326_._3_._peg_._1916 or 596326_._3_._peg_._3027) and (596326_._3_._peg_._1917 or 596326_._3_._peg_._3025) and (596326_._3_._peg_._1932 or 596326_._3_._peg_._21) and (596326_._3_._peg_._1933 or 596326_._3_._peg_._22) and (596326_._3_._peg_._1934 or 596326_._3_._peg_._23) and (596326_._3_._peg_._1937 or 596326_._3_._peg_._2262) and (596326_._3_._peg_._1938 or 596326_._3_._peg_._2263) and (596326_._3_._peg_._1957 or 596326_._3_._peg_._960) and (596326_._3_._peg_._1980 or 596326_._3_._peg_._2979) and (596326_._3_._peg_._1984 or 596326_._3_._peg_._2983) and (596326_._3_._peg_._2030 or 596326_._3_._peg_._2626 or 596326_._3_._peg_._800) and (596326_._3_._peg_._2087 or 596326_._3_._peg_._2951 or 596326_._3_._peg_._367) and (596326_._3_._peg_._2312 or 596326_._3_._peg_._354) and (596326_._3_._peg_._2325 or 596326_._3_._peg_._866) and (596326_._3_._peg_._2326 or 596326_._3_._peg_._865) and (596326_._3_._peg_._2354 or 596326_._3_._peg_._839) and (596326_._3_._peg_._2377 or 596326_._3_._peg_._816) and (596326_._3_._peg_._2382 or 596326_._3_._peg_._811) and (596326_._3_._peg_._2437 or 596326_._3_._peg_._44) and (596326_._3_._peg_._2439 or 596326_._3_._peg_._42) and (596326_._3_._peg_._2441 or 596326_._3_._peg_._40) and (596326_._3_._peg_._2448 or 596326_._3_._peg_._33) and (596326_._3_._peg_._2627 or 596326_._3_._peg_._801) and (596326_._3_._peg_._2628 or 596326_._3_._peg_._802) and (596326_._3_._peg_._2651 or 596326_._3_._peg_._2722) and (596326_._3_._peg_._2652 or 596326_._3_._peg_._2721) and (596326_._3_._peg_._2673 or 596326_._3_._peg_._2927) and (596326_._3_._peg_._2674 or 596326_._3_._peg_._2926) and (596326_._3_._peg_._2676 or 596326_._3_._peg_._2924) and (596326_._3_._peg_._2769 or 596326_._3_._peg_._2929) and (596326_._3_._peg_._2930 or 596326_._3_._peg_._2931) and (596326_._3_._peg_._2995 or 596326_._3_._peg_._533) and (596326_._3_._peg_._2996 or 596326_._3_._peg_._532) and (596326_._3_._peg_._2997 or 596326_._3_._peg_._531) and (596326_._3_._peg_._313 or 596326_._3_._peg_._761) and (596326_._3_._peg_._378 or 596326_._3_._peg_._796) and (596326_._3_._peg_._497 or 596326_._3_._peg_._892) and 596326_._3_._peg_._177 and 596326_._3_._peg_._1817 and 596326_._3_._peg_._1818 and 596326_._3_._peg_._20 and 596326_._3_._peg_._2952 and 596326_._3_._peg_._2953 and 596326_._3_._peg_._2954 and 596326_._3_._peg_._570 and 596326_._3_._peg_._721.
- CTP + 1,2-dihexadec-9-enoyl-sn-glycerol 3-phosphate <-> PPi + H+ + CDP-1,2-dihexadec-9-enoylglycerol in the cytosol. CDP-diacylglycerol synthetase (n-C16:1) (EC 2.7.7.41), encoded by 596326_._3_._peg_._1220 or 596326_._3_._peg_._2896.
- CTP + 1,2-dianteisopentadecanoyl-sn-glycerol 3-phosphate <-> PPi + H+ + CDP-1,2-dianteisopentadecanoylglycerol in the cytosol. anteisopentadecanoyl-phosphatidate cytidylyltransferase (EC 2.7.7.41), encoded by 596326_._3_._peg_._1220 or 596326_._3_._peg_._2896.
- 5 H2O + Dextrin -> 6 D-Glucose in the cytosol. Maltodextrin glucosidase (dextrin), encoded by 596326_._3_._peg_._1410 or 596326_._3_._peg_._2487.
- UDP-glucosamine <-> UDP-galactosamine in the cytosol. UDPglucosamine 4-epimerase (EC 5.1.3.16), encoded by 596326_._3_._peg_._124 or 596326_._3_._peg_._1391 or 596326_._3_._peg_._1619 or 596326_._3_._peg_._695.
- H2O + Arbutin-6P <-> D-glucose-6-phosphate + Quinol in the cytosol. Arbutin 6-phosphate glucohydrolase (EC 3.2.1.86), encoded by 596326_._3_._peg_._1259 or 596326_._3_._peg_._1822 or 596326_._3_._peg_._237 or 596326_._3_._peg_._2968 or 596326_._3_._peg_._3075 or 596326_._3_._peg_._681.
- H2O + O-Acylcarnitine <-> Carboxylic acid + H+ + Carnitine in the cytosol. O-Acylcarnitine acylhydrolase (EC 3.1.1.28), encoded by 596326_._3_._peg_._107 or 596326_._3_._peg_._1810.
- H2O + Salicin-6P -> D-glucose-6-phosphate + Saligenin in the cytosol. 6-phospho-beta-glucosidase, encoded by 596326_._3_._peg_._1259 or 596326_._3_._peg_._1822 or 596326_._3_._peg_._237 or 596326_._3_._peg_._2968 or 596326_._3_._peg_._3075 or 596326_._3_._peg_._681.
- Citrate <-> Acetate + Oxaloacetate in the cytosol. citrate oxaloacetate-lyase (forming acetate from the pro-S carboxymethyl group of citrate) (EC 4.1.3.6), encoded by (596326_._3_._peg_._1288 or 596326_._3_._peg_._2844) or (596326_._3_._peg_._1289 or 596326_._3_._peg_._2843) or (596326_._3_._peg_._1287 or 596326_._3_._peg_._2845).
- ATP + Phycite <-> ADP + D-Erythritol 4-phosphate in the cytosol. ATP:erythritol 4-phosphotransferase (EC 2.7.1.27), encoded by 596326_._3_._peg_._1407 or 596326_._3_._peg_._2484.
- H2O + 5-Hydroxyisourate -> CO2 + H+ + (R)-Allantoin in the cytosol. rxn04132, no gene assigned.
- L-Lactate + Menaquinone 8 -> Pyruvate + Menaquinol 8 in the cytosol. L-Lactate dehydrogenase (menaquinone) (EC 1.1.2.3), encoded by 596326_._3_._peg_._1283 or 596326_._3_._peg_._2849.
- 24 CDPglycerol + Diglucosyl-1,2 dianteisopentadecanoylglycerol <-> 24 CMP + 24 H+ + Anteisopentadecanoyllipoteichoic acid (n=24), linked, unsubstituted in the cytosol. anteisopentadecanoyl-lipoteichoic acid synthesis (n=24), linked, unsubstituted (EC 2.7.8.12), encoded by 596326_._3_._peg_._551 or 596326_._3_._peg_._712.
- 24 UDP-glucose + Anteisopentadecanoyllipoteichoic acid (n=24), linked, unsubstituted <-> 24 UDP + Anteisopentadecanoyllipoteichoic acid (n=24), linked, glucose substituted in the cytosol. anteisopentadecanoyl-lipoteichoic acid synthesis (n=24), linked, glucose substituted (EC 2.4.1.52), encoded by 596326_._3_._peg_._548 or 596326_._3_._peg_._709.
- 24 ATP + 24 D-Alanine + Anteisopentadecanoyllipoteichoic acid (n=24), linked, unsubstituted -> 24 PPi + 24 AMP + 47 H+ + Anteisopentadecanoyllipoteichoic acid (n=24), linked, D-alanine substituted in the cytosol. anteisopentadecanoyl-lipoteichoic acid synthesis (n=24), unlinked, D-alanine substituted, encoded by 596326_._3_._peg_._1389 or 596326_._3_._peg_._1621.
- ATP + Protein histidine <-> ADP + H+ + Protein N-pros-phosphohistidine in the cytosol. ATP:protein-L-histidine N(pi)-phosphotransferase (EC 2.7.13.1), encoded by 596326_._3_._peg_._1482 or 596326_._3_._peg_._2178.
- CTP + 1,2-dioctadec-11-enoyl-sn-glycerol 3-phosphate <-> PPi + H+ + CDP-1,2-dioctadec-11-enoylglycerol in the cytosol. CDP-diacylglycerol synthetase (n-C18:1) (EC 2.7.7.41), encoded by 596326_._3_._peg_._1220 or 596326_._3_._peg_._2896.
- CMP-N-acetylneuraminate + GM2 <-> CMP + H+ + GD2 in the cytosol. rxn06750 (EC 2.4.99.8), encoded by 596326_._3_._peg_._1567 or 596326_._3_._peg_._2158.
- CTP + 1,2-dihexadecanoyl-sn-glycerol 3-phosphate <-> PPi + H+ + CDP-1,2-dihexadecanoylglycerol in the cytosol. CDP-diacylglycerol synthetase (n-C16:0) (EC 2.7.7.41), encoded by 596326_._3_._peg_._1220 or 596326_._3_._peg_._2896.
- Glycolate + Ubiquinone-8 <-> Glyoxalate + Ubiquinol-8 in the cytosol. Glycolate oxidase, encoded by 596326_._3_._peg_._2464.
- Protein serine <-> [Protein]-D-serine in the cytosol. [Protein]-L-serine epimerase (EC 5.1.1.16), encoded by 596326_._3_._peg_._1040 or 596326_._3_._peg_._1356.
- ADP + ribose-5-phosphate <-> Phosphate + ADPribose in the cytosol. ADP:D-ribose-5-phosphate adenylyltransferase (EC 2.7.7.35), encoded by 596326_._3_._peg_._552 or 596326_._3_._peg_._713.
- 24 CDPglycerol + Diglucosyl-1,2 diisopentadecanoylglycerol <-> 24 CMP + 24 H+ + Isopentadecanoyllipoteichoic acid (n=24), linked, unsubstituted in the cytosol. isopentadecanoyl-lipoteichoic acid synthesis (n=24), linked, unsubstituted (EC 2.7.8.12), encoded by 596326_._3_._peg_._551 or 596326_._3_._peg_._712.
- 24 UDP-glucose + Isopentadecanoyllipoteichoic acid (n=24), linked, unsubstituted <-> 24 UDP + Isopentadecanoyllipoteichoic acid (n=24), linked, glucose substituted in the cytosol. isopentadecanoyl-lipoteichoic acid synthesis (n=24), linked, glucose substituted (EC 2.4.1.52), encoded by 596326_._3_._peg_._548 or 596326_._3_._peg_._709.
- 24 ATP + 24 D-Alanine + Isopentadecanoyllipoteichoic acid (n=24), linked, unsubstituted -> 24 PPi + 24 AMP + 48 H+ + Isopentadecanoyllipoteichoic acid (n=24), linked, D-alanine substituted in the cytosol. isopentadecanoyl-lipoteichoic acid synthesis (n=24), unlinked, D-alanine substituted, encoded by 596326_._3_._peg_._1389 or 596326_._3_._peg_._1621.
- CMP-N-acetylneuraminate + alpha-N-Acetylneuraminyl-2,3-beta-D-galactosyl-R <-> CMP + H+ + alpha-N-Acetylneuraminyl-2,8-alpha-N-acetylneuraminyl-2,3-beta-D- galactosyl-R in the cytosol. CMP-N-acetylneuraminate:alpha-N-acetylneuraminyl-2,3-beta-D-galactoside alpha-2,8-N-acetylneuraminyltransferase (EC 2.4.99.8), encoded by 596326_._3_._peg_._1567 or 596326_._3_._peg_._2158.
- 3-Lysolecithin <-> 2-Lysolecithin in the cytosol. Lysolecithin 2,3-acylmutase (EC 5.4.1.1), encoded by 596326_._3_._peg_._1461 or 596326_._3_._peg_._2199.
- CTP + 1,2-diisopentadecanoyl-sn-glycerol 3-phosphate <-> PPi + H+ + CDP-1,2-diisopentadecanoylglycerol in the cytosol. isopentadecanoyl-phosphatidate cytidylyltransferase (EC 2.7.7.41), encoded by 596326_._3_._peg_._1220 or 596326_._3_._peg_._2896.
- NAD + 3-Hydroxyisobutyrate <-> NADH + H+ + 3-Oxo-2-methylpropanoate in the cytosol. 3-Hydroxy-2-methylpropanoate:NAD+ oxidoreductase (EC 1.1.1.31), encoded by 596326_._3_._peg_._2480 or 596326_._3_._peg_._458.
- Glycolate + Menaquinone 8 -> Glyoxalate + Menaquinol 8 in the cytosol. Glycolate oxidase, encoded by 596326_._3_._peg_._2464.
- H2O + cellobiose 6-phoshate -> D-Glucose + D-glucose-6-phosphate in the cytosol. 6-phospho-beta-D-glucosyl-(1->4)-D-glucose 6-phosphoglucohydrolase (EC 3.2.1.86), encoded by (596326_._3_._peg_._1259 or 596326_._3_._peg_._1822 or 596326_._3_._peg_._237 or 596326_._3_._peg_._2968 or 596326_._3_._peg_._3075 or 596326_._3_._peg_._681) or (596326_._3_._peg_._1259 or 596326_._3_._peg_._1822 or 596326_._3_._peg_._237 or 596326_._3_._peg_._2968 or 596326_._3_._peg_._3075 or 596326_._3_._peg_._681).
- 24 CDPglycerol + Diglucosyl-1,2 dimyristoylglycerol <-> 24 CMP + 24 H+ + Myristoyllipoteichoic acid (n=24), linked, unsubstituted in the cytosol. myristoyl-lipoteichoic acid synthesis (n=24), linked, unsubstituted (EC 2.7.8.12), encoded by 596326_._3_._peg_._551 or 596326_._3_._peg_._712.
- 24 ATP + 24 D-Alanine + Myristoyllipoteichoic acid (n=24), linked, unsubstituted -> 24 PPi + 24 AMP + 50 H+ + Myristoyllipoteichoic acid (n=24), linked, D-alanine substituted in the cytosol. myristoyl-lipoteichoic acid synthesis (n=24), unlinked, D-alanine substituted, encoded by 596326_._3_._peg_._1389 or 596326_._3_._peg_._1621.
- 24 UDP-glucose + Myristoyllipoteichoic acid (n=24), linked, unsubstituted <-> 24 UDP + Myristoyllipoteichoic acid (n=24), linked, glucose substituted in the cytosol. myristoyl-lipoteichoic acid synthesis (n=24), linked, glucose substituted (EC 2.4.1.52), encoded by 596326_._3_._peg_._548 or 596326_._3_._peg_._709.
- ATP + NH3 + Undecaprenyl-diphospho-N-acetylmuramoyl--N-acetylglucosamine-L-ala-D-glu-meso-2-6-diaminopimeloyl-D-ala-D-ala -> ADP + Phosphate + H+ + Undecaprenyl-diphospho-N-acetylmuramoyl-(N-acetylglucosamine)-L-alanyl-D-glutaminyl-meso-2,6-diaminopimeloyl-D-alanyl-D-alanine in the cytosol. Undecaprenyl-diphospho-N-acetylmuramoyl-(N-acetylglucosamine)- (EC 6.3.1.2), encoded by 596326_._3_._peg_._1195 or 596326_._3_._peg_._2735.
- 45 CDPglycerol + N-Acetyl-beta-D-mannosaminyl-1,4-N-acetyl-D- glucosaminyldiphosphoundecaprenol <-> 45 CMP + 45 H+ + Prenol-45n teichoic acid in the cytosol. CDP-glycerol:poly(glycerophosphate) glycerophosphotransferase (EC 2.7.8.12), encoded by (596326_._3_._peg_._551 or 596326_._3_._peg_._712) and (596326_._3_._peg_._551 or 596326_._3_._peg_._712).
- 45 UDP-glucose + Prenol-45n teichoic acid <-> 45 UDP + Prenol-45n teichoic acid-glucose substituted in the cytosol. Poly(glycerol-phosphate) alpha-glucosyltransferase (EC 2.4.1.52), encoded by 596326_._3_._peg_._548 or 596326_._3_._peg_._709.
- 45 ATP + 45 D-Alanine + Prenol-45n teichoic acid -> 45 PPi + 45 AMP + 90 H+ + Prenol-45n teichoic acid-alanine substituted in the cytosol. D-alanine-poly(phosphoribitol) ligase (EC 6.1.1.13), encoded by (596326_._3_._peg_._1386 or 596326_._3_._peg_._1624) and (596326_._3_._peg_._1387 or 596326_._3_._peg_._1623) and (596326_._3_._peg_._1389 or 596326_._3_._peg_._1621).
- AMP + Triphosphate <-> ADP + PPi in the cytosol. adenylate kinase (Inorganic triphosphate), encoded by 596326_._3_._peg_._2258.
- H2O + 5-Hydroxyisourate -> CO2 + H+ + Allantoin in the cytosol. rxn04133, no gene assigned.
- H2O + NG,NG-Dimethyl-L-arginine -> Citrulline + (CH3)2NH in the cytosol. Nomega,Nomega'-dimethyl-L-arginine dimethylamidohydrolase (EC 3.5.3.18), encoded by 596326_._3_._peg_._688.
- 24 CDPglycerol + Diglucosyl-1,2 dipalmitoylglycerol <-> 24 CMP + 24 H+ + Palmitoyllipoteichoic acid (n=24), linked, unsubstituted in the cytosol. palmitoyl-lipoteichoic acid synthesis (n=24), linked, unsubstituted (EC 2.7.8.12), encoded by 596326_._3_._peg_._551 or 596326_._3_._peg_._712.
- 24 UDP-glucose + Palmitoyllipoteichoic acid (n=24), linked, unsubstituted <-> 24 UDP + Palmitoyllipoteichoic acid (n=24), linked, glucose substituted in the cytosol. palmitoyl-lipoteichoic acid synthesis (n=24), linked, glucose substituted (EC 2.4.1.52), encoded by 596326_._3_._peg_._548 or 596326_._3_._peg_._709.
- 24 ATP + 24 D-Alanine + Palmitoyllipoteichoic acid (n=24), linked, unsubstituted -> 24 PPi + 24 AMP + 48 H+ + Palmitoyllipoteichoic acid (n=24), linked, D-alanine substituted in the cytosol. palmitoyl-lipoteichoic acid synthesis (n=24), unlinked, D-alanine substituted, encoded by 596326_._3_._peg_._1389 or 596326_._3_._peg_._1621.
- H2O2 + trdrd -> 2 H2O + trdox in the cytosol. hydrogen peroxide reductase (thioredoxin) (EC 1.11.1.-), encoded by Thioredoxin or Thioredoxin.
- CMP-N-acetylneuraminate + GM1 <-> CMP + H+ + GD1b in the cytosol. rxn06759 (EC 2.4.99.8), encoded by 596326_._3_._peg_._1567 or 596326_._3_._peg_._2158.
- CTP + 1,2-ditetradecanoyl-sn-glycerol 3-phosphate <-> PPi + H+ + CDP-1,2-ditetradecanoylglycerol in the cytosol. CDP-diacylglycerol synthetase (n-C14:0) (EC 2.7.7.41), encoded by 596326_._3_._peg_._1220 or 596326_._3_._peg_._2896.
- Glycolate + 2-Demethylmenaquinone 8 -> Glyoxalate + 2-Demethylmenaquinol 8 in the cytosol. Glycolate oxidase, encoded by 596326_._3_._peg_._2464.
- H2O + 30 UDP-glucose + 30 UDP-N-acetyl-D-galactosamine -> 30 UDP + 30 H+ + 30 UMP + tcam in the cytosol. TECA4S, no gene assigned.
- O2 + 2-Octaprenyl-6-methoxyphenol -> H2O + 2-Octaprenyl-6-methoxy-1,4-benzoquinone in the cytosol. 2-octaprenyl-6-methoxyphenol hydroxylase, no gene assigned.
- O2 + 2 2-Octaprenylphenol -> 2 2-Octaprenyl-6-hydroxyphenol in the cytosol. 2-octaprenylphenol hydroxylase, no gene assigned.
- Isopentenyldiphosphate + all-trans-Hexaprenyl diphosphate -> PPi + H+ + all-trans-Heptaprenyl diphosphate in the cytosol. trans-hexaprenyltranstransferase (EC 2.5.1.-, 2.5.1.30), no gene assigned.
- Isopentenyldiphosphate + all-trans-Heptaprenyl diphosphate -> PPi + H+ + Farnesylfarnesylgeraniol in the cytosol. rxn12008 (EC 2.5.1.-), no gene assigned.
- H2O + Adenosine 3-5-bisphosphate -> Phosphate + AMP in the cytosol. Adenosine 3',5'-bisphosphate 3'-phosphohydrolase (EC 3.1.3.7), no gene assigned.
- H+ + Glycerophosphoethanolamine + ocdca -> H2O + 2-Acyl-sn-glycero-3-phosphoethanolamine (n-C18:0) in the cytosol. Lysophospholipase L2 (2-acylglycerophosphoethanolamine, n-C18:0) (EC 3.1.1.5), no gene assigned.
- H+ + ocdca + 2-Acyl-sn-glycero-3-phosphoethanolamine (n-C18:0) -> H2O + phosphatidylethanolamine dioctadecanoyl in the cytosol. Phospholipase A1 (phosphatidylethanolamine, n-C18:0) (periplasm) (EC 3.1.1.32), no gene assigned.
- L-Serine + Homocysteine -> H2O + Cystathionine in the cytosol. L-Serine hydro-lyase (adding homocysteine) (EC 4.2.1.22), no gene assigned.
- S-Adenosyl-homocysteine + H+ + Menaquinone 7 -> S-Adenosyl-L-methionine + 2dmmq7 in the cytosol. S-adenosylmethione:2-demthylmenaquinone methyltransferase (menaquinone 7), no gene assigned.
- NADH + CO2 + PPi + H+ + 2dmmq7 -> NAD + 1-4-Dihydroxy-2-naphthoate + all-trans-Heptaprenyl diphosphate in the cytosol. 1,4-dihydroxy-2-naphthoate octaprenyltransferase, no gene assigned.
- H+ + ocdca + Glycerophosphoglycerol -> H2O + 1-Acyl-sn-glycero-3-phosphoglycerol octadecanoyl in the cytosol. Lysophospholipase L1 (2-acylglycerophosphoglycerol, n-C18:0) (periplasm) (EC 3.1.1.5), no gene assigned.
- H+ + ocdca + 1-Acyl-sn-glycero-3-phosphoglycerol octadecanoyl -> H2O + Phosphatidylglycerol dioctadecanoyl in the cytosol. Phospholipase A2 (phosphatidylglycerol, n-C18:0) (periplasm) (EC 3.1.1.4), no gene assigned.
- 2 Phosphatidylglycerol dioctadecanoyl -> Glycerol + Stearoylcardiolipin (B. subtilis) in the cytosol. stearoyl-cardiolipin synthase, no gene assigned.
- 2 H2O + 2 Tiglyl-CoA -> O2 + 2 2-Methylbutyryl-CoA in the cytosol. (S)-2-methylbutanoyl-CoA:oxygen 2,3-oxidoreductase (EC 1.3.99.2), no gene assigned.
- 2-Methylbutyryl-CoA + ACP -> CoA + H+ + 2-methylbutyryl-ACP in the cytosol. 2-methylbutanoyl-CoA:[acyl-carrier-protein] transferase (EC 2.3.1.0), no gene assigned.
- Malonyl-acyl-carrierprotein- + 2-methylbutyryl-ACP -> CO2 + ACP + 4-methyl-3-oxo-hexanoyl-ACP in the cytosol. 4-methyl-3-oxo-hexanoyl-ACP:malonyl-[acyl-carrier-protein] C-acyltransferase (decarboxylating) (EC 2.3.1.0), no gene assigned.
- Isovaleryl-CoA + ACP -> CoA + H+ + isovaleryl-ACP in the cytosol. 3-methylbutanoyl-CoA:[acyl-carrier-protein] transferase (EC 2.3.1.0), no gene assigned.
- Malonyl-acyl-carrierprotein- + isovaleryl-ACP -> CO2 + ACP + 5-methyl-3-oxo-hexanoyl-ACP in the cytosol. 3-methylbutanoyl-ACP:malonyl-[acyl-carrier-protein] C-acyltransferase (decarboxylating) (EC 2.3.1.0), no gene assigned.
- 8 H2O + 16 NADP + 7 CO2 + 7 ACP + Octadecanoyl-ACP -> 16 NADPH + 15 H+ + Acetoacetyl-ACP + 7 Malonyl-acyl-carrierprotein- in the cytosol. Fatty acid biosynthesis (n-C18:0), no gene assigned.
- Malonyl-acyl-carrierprotein- + 6-methyl-octanoyl-ACP -> CO2 + ACP + 8-methyl-3-oxo-decanoyl-ACP in the cytosol. 6-methyl-octanoyl-ACP:malonyl-[acyl-carrier-protein] C-acyltransferase (decarboxylating) (EC 2.3.1.0), no gene assigned.
- NADPH + H+ + 8-methyl-3-oxo-decanoyl-ACP -> NADP + 8-methyl-3-hydroxy-decanoyl-ACP in the cytosol. 8-methyl-3-oxo-decanoyl-ACP:NADP+ oxidoreductase (EC 1.1.1.0), no gene assigned.
- 8-methyl-3-hydroxy-decanoyl-ACP -> H2O + 8-methyl-trans-dec-2-enoyl-ACP in the cytosol. 8-methyl-3-hydroxy-decanoyl-ACP hydro-lyase (EC 4.2.1.0), no gene assigned.
- NADPH + H+ + 8-methyl-trans-dec-2-enoyl-ACP -> NADP + 8-methyl-decanoyl-ACP in the cytosol. 8-methyl-trans-dec-2-enoyl-ACP:NADP+ oxidoreductase (A-specific) (EC 1.3.1.0), no gene assigned.
- Malonyl-acyl-carrierprotein- + 8-methyl-decanoyl-ACP -> CO2 + ACP + 10-methyl-3-oxo-dodecanoyl-ACP in the cytosol. 8-methyl-decanoyl-ACP:malonyl-[acyl-carrier-protein] C-acyltransferase (decarboxylating) (EC 2.3.1.0), no gene assigned.
- NADPH + H+ + 10-methyl-3-oxo-dodecanoyl-ACP -> NADP + 10-methyl-3-hydroxy-dodecanoyl-ACP in the cytosol. 10-methyl-3-oxo-dodecanoyl-ACP:NADP+ oxidoreductase (EC 1.1.1.0), no gene assigned.
- 10-methyl-3-hydroxy-dodecanoyl-ACP -> H2O + 10-methyl-trans-dodec-2-enoyl-ACP in the cytosol. 10-methyl-3-hydroxy-dodecanoyl-ACP hydro-lyase (EC 4.2.1.0), no gene assigned.
- NADPH + H+ + 10-methyl-trans-dodec-2-enoyl-ACP -> NADP + 10-methyl-dodecanoyl-ACP in the cytosol. 10-methyl-trans-dodec-2-enoyl-ACP:NADP+ oxidoreductase (A-specific) (EC 1.3.1.0), no gene assigned.
- Malonyl-acyl-carrierprotein- + 10-methyl-dodecanoyl-ACP -> CO2 + ACP + 12-methyl-3-oxo-tetra-decanoyl-ACP in the cytosol. 10-methyl-dodecanoyl-ACP:malonyl-[acyl-carrier-protein] C-acyltransferase (decarboxylating) (EC 2.3.1.0), no gene assigned.
- NADPH + H+ + 12-methyl-3-oxo-tetra-decanoyl-ACP -> NADP + 12-methyl-3-hydroxy-tetra-decanoyl-ACP in the cytosol. 12-methyl-3-oxo-tetra-decanoyl-ACP:NADP+ oxidoreductase (EC 1.1.1.0), no gene assigned.
- 12-methyl-3-hydroxy-tetra-decanoyl-ACP -> H2O + 12-methyl-trans-tetra-dec-2-enoyl-ACP in the cytosol. 12-methyl-3-hydroxy-tetra-decanoyl-ACP hydro-lyase (EC 4.2.1.0), no gene assigned.
- NADH + H+ + 12-methyl-trans-tetra-dec-2-enoyl-ACP -> NAD + 12-methyl-tetra-decanoyl-ACP in the cytosol. 12-methyl-trans-tetra-dec-2-enoyl-ACP:NAD+ oxidoreductase (A-specific) (EC 1.3.1.0), no gene assigned.
- Malonyl-acyl-carrierprotein- + 12-methyl-tetra-decanoyl-ACP -> CO2 + ACP + 14-methyl-3-oxo-hexa-decanoyl-ACP in the cytosol. 12-methyl-tetra-decanoyl-ACP:malonyl-[acyl-carrier-protein] C-acyltransferase (decarboxylating) (EC 2.3.1.0), no gene assigned.
- NADPH + H+ + 14-methyl-3-oxo-hexa-decanoyl-ACP -> NADP + 14-methyl-3-hydroxy-hexa-decanoyl-ACP in the cytosol. 14-methyl-3-oxo-hexa-decanoyl-ACP:NADP+ oxidoreductase (EC 1.1.1.0), no gene assigned.
- 14-methyl-3-hydroxy-hexa-decanoyl-ACP -> H2O + 14-methyl-trans-hexa-dec-2-enoyl-ACP in the cytosol. 14-methyl-3-hydroxy-hexa-decanoyl-ACP hydro-lyase (EC 4.2.1.0), no gene assigned.
- NADPH + H+ + 14-methyl-trans-hexa-dec-2-enoyl-ACP -> NADP + 14-methyl-hexa-decanoyl-ACP in the cytosol. 14-methyl-trans-hexa-dec-2-enoyl-ACP:NADP+ oxidoreductase (A-specific) (EC 1.3.1.0), no gene assigned.
- CoA + 2 H+ + 14-methyl-hexa-decanoyl-ACP -> fa12coa + ACP in the cytosol. 14-methyl-hexa-decanoyl-ACP:[acyl-carrier-protein] transferase (EC 2.3.1.0), no gene assigned.
- Malonyl-acyl-carrierprotein- + 9-methyl-decanoyl-ACP -> CO2 + ACP + 11-methyl-3-oxo-dodecanoyl-ACP in the cytosol. 9-methyl-decanoyl-ACP:malonyl-[acyl-carrier-protein] C-acyltransferase (decarboxylating) (EC 2.3.1.0), no gene assigned.
- NADPH + H+ + 11-methyl-3-oxo-dodecanoyl-ACP -> NADP + 11-methyl-3-hydroxy-dodecanoyl-ACP in the cytosol. 11-methyl-3-oxo-dodecanoyl-ACP:NADP+ oxidoreductase (EC 1.1.1.0), no gene assigned.
- 11-methyl-3-hydroxy-dodecanoyl-ACP -> H2O + 11-methyl-trans-dodec-2-enoyl-ACP in the cytosol. 11-methyl-3-hydroxy-dodecanoyl-ACP hydro-lyase (EC 4.2.1.0), no gene assigned.
- NADPH + H+ + 11-methyl-trans-dodec-2-enoyl-ACP -> NADP + 11-methyl-dodecanoyl-ACP in the cytosol. 11-methyl-trans-dodec-2-enoyl-ACP:NADP+ oxidoreductase (A-specific) (EC 1.3.1.0), no gene assigned.
- Malonyl-acyl-carrierprotein- + 11-methyl-dodecanoyl-ACP -> CO2 + ACP + 13-methyl-3-oxo-tetra-decanoyl-ACP in the cytosol. 11-methyl-dodecanoyl-ACP:malonyl-[acyl-carrier-protein] C-acyltransferase (decarboxylating) (EC 2.3.1.0), no gene assigned.
- NADPH + H+ + 13-methyl-3-oxo-tetra-decanoyl-ACP -> NADP + 13-methyl-3-hydroxy-tetra-decanoyl-ACP in the cytosol. 13-methyl-3-oxo-tetra-decanoyl-ACP:NADP+ oxidoreductase (EC 1.1.1.0), no gene assigned.
- 13-methyl-3-hydroxy-tetra-decanoyl-ACP -> H2O + 13-methyl-trans-tetra-dec-2-enoyl-ACP in the cytosol. 13-methyl-3-hydroxy-tetra-decanoyl-ACP hydro-lyase (EC 4.2.1.0), no gene assigned.
- NADPH + H+ + 13-methyl-trans-tetra-dec-2-enoyl-ACP -> NADP + 13-methyl-tetra-decanoyl-ACP in the cytosol. 13-methyl-trans-tetra-dec-2-enoyl-ACP:NADP+ oxidoreductase (A-specific) (EC 1.3.1.0), no gene assigned.
- Malonyl-acyl-carrierprotein- + 13-methyl-tetra-decanoyl-ACP -> CO2 + ACP + 15-methyl-3-oxo-hexa-decanoyl-ACP in the cytosol. 13-methyl-tetra-decanoyl-ACP:malonyl-[acyl-carrier-protein] C-acyltransferase (decarboxylating) (EC 2.3.1.0), no gene assigned.
- NADPH + H+ + 15-methyl-3-oxo-hexa-decanoyl-ACP -> NADP + 15-methyl-3-hydroxy-hexa-decanoyl-ACP in the cytosol. 15-methyl-3-oxo-hexa-decanoyl-ACP:NADP+ oxidoreductase (EC 1.1.1.0), no gene assigned.
- 15-methyl-3-hydroxy-hexa-decanoyl-ACP -> H2O + 15-methyl-trans-hexa-dec-2-enoyl-ACP in the cytosol. 15-methyl-3-hydroxy-hexa-decanoyl-ACP hydro-lyase (EC 4.2.1.0), no gene assigned.
- NADPH + H+ + 15-methyl-trans-hexa-dec-2-enoyl-ACP -> NADP + 15-methyl-hexa-decanoyl-ACP in the cytosol. 15-methyl-trans-hexa-dec-2-enoyl-ACP:NADP+ oxidoreductase (A-specific) (EC 1.3.1.0), no gene assigned.
- CoA + 2 H+ + 15-methyl-hexa-decanoyl-ACP -> fa11coa + ACP in the cytosol. 15-methyl-hexa-decanoyl-ACP:[acyl-carrier-protein] transferase (EC 2.3.1.0), no gene assigned.
- Malonyl-acyl-carrierprotein- + 4-methyl-hexanoyl-ACP -> CO2 + ACP + 6-methyl-3-oxo-octanoyl-ACP in the cytosol. 4-methyl-hexanoyl-ACP:malonyl-[acyl-carrier-protein] C-acyltransferase (decarboxylating) (EC 2.3.1.0), no gene assigned.
- NADPH + H+ + 6-methyl-3-oxo-octanoyl-ACP -> NADP + 6-methyl-3-hydroxy-octanoyl-ACP in the cytosol. 6-methyl-3-oxo-octanoyl-ACP:NADP+ oxidoreductase (EC 1.1.1.0), no gene assigned.
- 6-methyl-3-hydroxy-octanoyl-ACP -> H2O + 6-methyl-trans-oct-2-enoyl-ACP in the cytosol. 6-methyl-3-hydroxy-octanoyl-ACP hydro-lyase (EC 4.2.1.0), no gene assigned.
- NADPH + H+ + 6-methyl-trans-oct-2-enoyl-ACP -> NADP + 6-methyl-octanoyl-ACP in the cytosol. 6-methyl-trans-oct-2-enoyl-ACP:NADP+ oxidoreductase (A-specific) (EC 1.3.1.0), no gene assigned.
- Malonyl-acyl-carrierprotein- + 5-methyl-hexanoyl-ACP -> CO2 + ACP + 7-methyl-3-oxo-octanoyl-ACP in the cytosol. 5-methyl-hexanoyl-ACP:malonyl-[acyl-carrier-protein] C-acyltransferase (decarboxylating) (EC 2.3.1.0), no gene assigned.
- NADPH + H+ + 7-methyl-3-oxo-octanoyl-ACP -> NADP + 7-methyl-3-hydroxy-octanoyl-ACP in the cytosol. 7-methyl-3-oxo-octanoyl-ACP:NADP+ oxidoreductase (EC 1.1.1.0), no gene assigned.
- 7-methyl-3-hydroxy-octanoyl-ACP -> H2O + 7-methyl-trans-oct-2-enoyl-ACP in the cytosol. 7-methyl-3-hydroxy-octanoyl-ACP hydro-lyase (EC 4.2.1.0), no gene assigned.
- NADPH + H+ + 7-methyl-trans-oct-2-enoyl-ACP -> NADP + 7-methyl-octanoyl-ACP in the cytosol. 7-methyl-trans-oct-2-enoyl-ACP:NADP+ oxidoreductase (A-specific) (EC 1.3.1.0), no gene assigned.
- Malonyl-acyl-carrierprotein- + 7-methyl-octanoyl-ACP -> CO2 + ACP + 9-methyl-3-oxo-decanoyl-ACP in the cytosol. 7-methyl-octanoyl-ACP:malonyl-[acyl-carrier-protein] C-acyltransferase (decarboxylating) (EC 2.3.1.0), no gene assigned.
- NADPH + H+ + 9-methyl-3-oxo-decanoyl-ACP -> NADP + 9-methyl-3-hydroxy-decanoyl-ACP in the cytosol. 9-methyl-3-oxo-decanoyl-ACP:NADP+ oxidoreductase (EC 1.1.1.0), no gene assigned.
- 9-methyl-3-hydroxy-decanoyl-ACP -> H2O + 9-methyl-trans-dec-2-enoyl-ACP in the cytosol. 9-methyl-3-hydroxy-decanoyl-ACP hydro-lyase (EC 4.2.1.0), no gene assigned.
- NADPH + H+ + 9-methyl-trans-dec-2-enoyl-ACP -> NADP + 9-methyl-decanoyl-ACP in the cytosol. 9-methyl-trans-dec-2-enoyl-ACP:NADP+ oxidoreductase (A-specific) (EC 1.3.1.0), no gene assigned.
- NADPH + H+ + 5-methyl-3-oxo-hexanoyl-ACP -> NADP + 5-methyl-3-hydroxy-hexanoyl-ACP in the cytosol. 5-methyl-3-oxo-hexanoyl-ACP:NADP+ oxidoreductase (EC 1.1.1.0), no gene assigned.
- 5-methyl-3-hydroxy-hexanoyl-ACP -> H2O + 5-methyl-trans-hex-2-enoyl-ACP in the cytosol. 5-methyl-3-hydroxy-hexanoyl-ACP hydro-lyase (EC 4.2.1.0), no gene assigned.
- NADPH + H+ + 5-methyl-trans-hex-2-enoyl-ACP -> NADP + 5-methyl-hexanoyl-ACP in the cytosol. 5-methyl-trans-hex-2-enoyl-ACP:NADP+ oxidoreductase (A-specific) (EC 1.3.1.0), no gene assigned.
- NADPH + H+ + 4-methyl-3-oxo-hexanoyl-ACP -> NADP + 4-methyl-3-hydroxy-hexanoyl-ACP in the cytosol. 4-methyl-3-oxo-hexanoyl-ACP:NADP+ oxidoreductase (EC 1.1.1.0), no gene assigned.
- 4-methyl-3-hydroxy-hexanoyl-ACP -> H2O + 4-methyl-trans-hex-2-enoyl-ACP in the cytosol. 4-methyl-3-hydroxy-hexanoyl-ACP hydro-lyase (EC 4.2.1.0), no gene assigned.
- NADPH + H+ + 4-methyl-trans-hex-2-enoyl-ACP -> NADP + 4-methyl-hexanoyl-ACP in the cytosol. 4-methyl-trans-hex-2-enoyl-ACP:NADP+ oxidoreductase (A-specific) (EC 1.3.1.0), no gene assigned.